EMBL GEMs Selenomonas ruminantium WCT3: Inorganic Ion Transport and Metabolism
Organism: Selenomonas ruminantium WCT3
33 reactions and 21 genes.
The model file names no subsystems; reactions are grouped by the subsystem or pathway that their identifiers have in BiGG, VMH, KEGG or MetaCyc, so a group may be only a fragment of its pathway.

1. Calcium / sodium antiporter (1:1) (CAt6pp)
   Calcium [cytosol] + Sodium [periplasm] <-> Sodium [cytosol] + Calcium [periplasm]

2. Chloride transport out via proton antiport (2:1) (periplasm) (CLt3_2pp)
   H+ [cytosol] + 2 Chloride [periplasm] -> 2 Chloride [cytosol] + H+ [periplasm]
   Genes: WP_074515985.1

3. FMNH2-dependent monooxygenase (FDMO), EC 1.14.14.5
   Reduced FMN + Isethionic acid + O2 -> FMN + Glycolaldehyde + H+ + H2O + Sulfite  (cytosol)

4. FMNH2-dependent monooxygenase (ethanesulfonate) (FDMO3)
   Ethanesulfonate + Reduced FMN + O2 -> Acetaldehyde + FMN + H+ + H2O + Sulfite  (cytosol)

5. FMNH2-dependent monooxygenase (butanesulfonate) (FDMO4), EC 1.14.14.5
   Butanesulfonate + Reduced FMN + O2 -> Butanal + FMN + H+ + H2O + Sulfite  (cytosol)

6. FMNH2-dependent monooxygenase (sulfoacetate) (FDMO6)
   Reduced FMN + O2 + Sulfoacetate -> FMN + Glyoxylate + H+ + H2O + Sulfite  (cytosol)

7. Fe-enterobactin transport via ABC system (periplasm) (FEENTERabcpp), EC 3.6.3.34
   ATP [cytosol] + H2O [cytosol] + Fe-enterobactin [periplasm] -> ADP [cytosol] + Fe-enterobactin [cytosol] + H+ [cytosol] + Phosphate [cytosol]

8. Fe-enterobactin reduction (Fe(III)-unloading) (FEENTERR1)
   Flavin adenine dinucleotide reduced + 2 Fe-enterobactin -> 2 Enterochelin + Flavin adenine dinucleotide oxidized + 2 Fe2+ + 2 H+  (cytosol)

9. Iron (Fe+2) transport out via proton antiport (periplasm) (FE2t3pp)
   Fe2+ [cytosol] + H+ [periplasm] -> H+ [cytosol] + Fe2+ [periplasm]
   Genes: WP_074513909.1

10. Iron (II) transport via ABC system (periplasm) (FE2abcpp)
   ATP [cytosol] + H2O [cytosol] + Fe2+ [periplasm] -> ADP [cytosol] + Fe2+ [cytosol] + H+ [cytosol] + Phosphate [cytosol]
   Genes: WP_033170655.1

11. Iron (+2) transport in via permease (no H+) (FE2tpp)
   Fe2+ [periplasm] -> Fe2+ [cytosol]
   Genes: WP_074514964.1

12. Enterochelin transport (secretion periplasm) (FEENTERtex)
   Enterochelin [periplasm] + H+ [periplasm] -> H+ [cytosol] + Enterochelin [extracellular space]
   Genes: WP_074513952.1 or WP_081342322.1

13. Potassium transport in via proton symport (periplasm) (Kt2pp)
   H+ [periplasm] + Potassium [periplasm] -> H+ [cytosol] + Potassium [cytosol]
   Genes: WP_074515848.1 or (WP_074515848.1 and WP_081342357.1)

14. Magnesium (Mg+2) ABC transporter (ubtake, periplasm) (MG2uabcpp), EC 3.6.3.2
   ATP [cytosol] + H2O [cytosol] + Magnesium [periplasm] -> ADP [cytosol] + H+ [cytosol] + Magnesium [cytosol] + Phosphate [cytosol]
   Genes: WP_074515817.1

15. Molybdate transport via ABC system (periplasm) (MOBDabcpp), EC 3.6.3.29
   ATP [cytosol] + H2O [cytosol] + Molybdate [periplasm] -> ADP [cytosol] + H+ [cytosol] + Molybdate [cytosol] + Phosphate [cytosol]
   Genes: WP_033170749.1 and WP_074514226.1 and WP_074514602.1 and WP_081342232.1

16. Ammonia reversible transport (periplasm) (NH4tpp)
   Ammonium [periplasm] <-> Ammonium [cytosol]
   Genes: none (spontaneous)

17. Nitrate transport in via nitrite antiport (periplasm) (NO3t7pp)
   Nitrite [cytosol] + Nitrate [periplasm] -> Nitrate [cytosol] + Nitrite [periplasm]
   Genes: WP_074515314.1

18. Phosphate reversible transport via symport (periplasm) (PIt2rpp)
   H+ [periplasm] + Phosphate [periplasm] <-> H+ [cytosol] + Phosphate [cytosol]
   Genes: WP_033171083.1

19. Sulfate transport via ABC system (periplasm) (SULabcpp), EC 3.6.3.25
   ATP [cytosol] + H2O [cytosol] + Sulfate [periplasm] -> ADP [cytosol] + H+ [cytosol] + Phosphate [cytosol] + Sulfate [cytosol]
   Genes: WP_033170749.1 and WP_074514226.1 and WP_074514602.1 and WP_081342232.1

20. Thiosulfate transport via ABC system (periplasm) (TSULabcpp), EC 3.6.3.25
   ATP [cytosol] + H2O [cytosol] + Thiosulfate [periplasm] -> ADP [cytosol] + H+ [cytosol] + Phosphate [cytosol] + Thiosulfate [cytosol]
   Genes: WP_033170749.1 and WP_074514226.1 and WP_074514602.1 and WP_081342232.1

21. Cadmium (Cd+2) transport out via proton antiport (periplasm) (CD2t3pp)
   Cadmium [cytosol] + H+ [periplasm] -> H+ [cytosol] + Cadmium [periplasm]
   Genes: WP_074513909.1 or WP_081342219.1

22. Cadmium (+2) transport in via permease (no H+) (CD2tpp)
   Cadmium [periplasm] -> Cadmium [cytosol]
   Genes: WP_074514964.1

23. Cobalt (Co+2) transport out via proton antiport (periplasm) (COBALT2t3pp)
   Co2+ [cytosol] + H+ [periplasm] -> H+ [cytosol] + Co2+ [periplasm]
   Genes: WP_074513909.1 or WP_081342219.1

24. Cobalt transport in via permease (no H+) (COBALT2tpp)
   Co2+ [periplasm] -> Co2+ [cytosol]
   Genes: WP_074514964.1

25. Copper (Cu+2) ABC transporter (periplasm) (CU2abcpp), EC 3.6.3.4
   ATP [cytosol] + Cu2+ [cytosol] + H2O [cytosol] -> ADP [cytosol] + H+ [cytosol] + Phosphate [cytosol] + Cu2+ [periplasm]
   Genes: WP_074513563.1

26. Copper transport in via permease (no H+) (CU2tpp)
   Cu2+ [periplasm] -> Cu2+ [cytosol]
   Genes: WP_074514964.1

27. Manganese (Mn+2) transport out via proton antiport (periplasm) (MN2t3pp)
   Mn2+ [cytosol] + H+ [periplasm] -> H+ [cytosol] + Mn2+ [periplasm]
   Genes: WP_074513909.1 or WP_081342219.1

28. Manganese transport in via permease (no H+) (MN2tpp)
   Mn2+ [periplasm] -> Mn2+ [cytosol]
   Genes: WP_074514964.1

29. Nickle (Ni+2) transport out via proton antiport (periplasm) (NI2t3pp)
   Nickel [cytosol] + H+ [periplasm] -> H+ [cytosol] + Nickel [periplasm]
   Genes: WP_074513909.1 or WP_081342219.1

30. Nickel transport via ABC system (uptake, periplasm) (NI2uabcpp), EC 3.6.3.24
   ATP [cytosol] + H2O [cytosol] + Nickel [periplasm] -> ADP [cytosol] + H+ [cytosol] + Nickel [cytosol] + Phosphate [cytosol]
   Genes: WP_074513523.1 and WP_074515161.1 and WP_074515162.1

31. Zinc (Zn+2) ABC transporter, efflux (periplasm) (ZN2abcpp), EC 3.6.3.5
   ATP [cytosol] + H2O [cytosol] + Zinc [cytosol] -> ADP [cytosol] + H+ [cytosol] + Phosphate [cytosol] + Zinc [periplasm]
   Genes: WP_081342295.1

32. Zinc transport in via permease (no H+) (ZN2tpp)
   Zinc [periplasm] -> Zinc [cytosol]
   Genes: WP_074514964.1

33. Zinc (Zn+2) transport out via proton antiport (periplasm) (ZN2t3pp)
   Zinc [cytosol] + H+ [periplasm] -> H+ [cytosol] + Zinc [periplasm]
   Genes: WP_074513909.1 or WP_081342219.1